De Novo Triacylglycerol Biosynthesis TG(18:2(9Z,12Z)/24:0/22:5(4Z,7Z,10Z,13Z,16Z)) (SMP0156684, PW158353)

Organism: Bos taurus
Category: Metabolite Pathway / Metabolic
Propagated by homology from SMP0024195

Description
A triglyceride (TG, triacylglycerol, TAG, or triacylglyceride) is an ester derived from glycerol and three fatty acids. Triglycerides are the main constituents of body fat in humans and other animals, as well as vegetable fat. They are also present in the blood to enable the bidirectional transference of adipose fat and blood glucose from the liver, and are a major component of human skin oils. (Wikipedia) De novo biosynthesis of triglycerides is also known as the phosphatidic acid pathway, and it is mainly associated with the liver and adipose tissue. All membrane-localized enzymes are coloured dark green in the image. First, dihydroxyacetone phosphate (or glycerone phosphate) from glycolysis is used by the cytosolic enzyme glycerol-3-phosphate dehydrogenase [NAD(+)] to synthesize sn-glycerol 3-phosphate. Second, the mitochondrial outer membrane enzyme glycerol-3-phosphate acyltransferase esterifies an acyl-group to the sn-1 position of sn-glycerol 3-phosphate to form 1-acyl-sn-glycerol 3-phosphate (lysophosphatidic acid or LPA). The next three steps are localized to the endoplasmic reticulum membrane. The enzyme 1-acyl-sn-glycerol-3-phosphate acyltransferase converts LPA into phosphatidic acid (1,2-diacyl-sn-glycerol 3-phosphate) by esterifying an acyl-group to the sn-2 position of the glycerol backbone. Next, magnesium-dependent phosphatidate phosphatase catalyzes the conversion of phosphatidic acid into diacylglycerol. Last, the enzyme diacylglycerol O-acyltransferase synthesizes triacylglycerol from diacylglycerol and a fatty acyl-CoA.

Proteins
Glycerol-3-phosphate dehydrogenase [NAD(+)], cytoplasmic (GPD1, Q5EA88)

Metabolites
Coenzyme A; DG(18:2(9Z,12Z)/24:0/0:0); Dihydroxyacetone phosphate; Glycerol 3-phosphate; Hydrogen Ion; Linoleoyl-CoA; LysoPA(18:2(9Z,12Z)/0:0); NAD; NADH; Osbondoyl-CoA; PA(18:2(9Z,12Z)/24:0); Phosphate; Tetracosanoyl-CoA  ; TG(18:2(9Z,12Z)/24:0/22:5(4Z,7Z,10Z,13Z,16Z)); Water

Reactions among these elements
1. Dihydroxyacetone phosphate + NADH => Glycerol 3-phosphate + NAD; catalyst: Glycerol-3-phosphate dehydrogenase [NAD(+)], cytoplasmic (GPD1)
2. Linoleoyl-CoA + Glycerol 3-phosphate => Coenzyme A + LysoPA(18:2(9Z,12Z)/0:0); catalyst: Glycerol-3-phosphate acyltransferase (GNPAT), glycerol-3-phosphate acyltransferase
3. LysoPA(18:2(9Z,12Z)/0:0) + Tetracosanoyl-CoA   => Coenzyme A + PA(18:2(9Z,12Z)/24:0); catalyst: 1-Acyl-sn-glycerol-3-phosphate acyltransferase (AGPAT1)
4. PA(18:2(9Z,12Z)/24:0) + Water => DG(18:2(9Z,12Z)/24:0/0:0) + Phosphate; catalyst: Phosphatidate phosphatase
5. DG(18:2(9Z,12Z)/24:0/0:0) + Osbondoyl-CoA => TG(18:2(9Z,12Z)/24:0/22:5(4Z,7Z,10Z,13Z,16Z)) + Coenzyme A; catalyst: Diacylglycerol O-acyltransferase

References
PMID 16305752, PMID 16276094, PMID 11860120, PMID 19393038, PMID 11827942, PMID 12077321